Estrogen metabolism in Homo sapiens (part 8 of 8)
Subsystem of ecModel (SysBioChalmers/EnzymeConstrained_humanModels), a genome-scale metabolic model of Homo sapiens. It holds 1533 reactions and 81 genes.

1335. (reversible) (No7)
   2.8935e-08 prot_P09488 [extracellular] + pmet_HMR_2113_REV [peroxisome] -> 17beta-estradiol-2,3-quinone [peroxisome] + GSH [peroxisome]
   Genes: GSTM1

1336. (reversible) (No8)
   2.8935e-08 prot_P46439 [extracellular] + pmet_HMR_2113_REV [peroxisome] -> 17beta-estradiol-2,3-quinone [peroxisome] + GSH [peroxisome]
   Genes: GSTM5

1337. (reversible) (No9)
   2.8935e-08 prot_P21266 [extracellular] + pmet_HMR_2113_REV [peroxisome] -> 17beta-estradiol-2,3-quinone [peroxisome] + GSH [peroxisome]
   Genes: GSTM3

1338. (reversible) (No10)
   2.8935e-08 prot_O14880 [extracellular] + pmet_HMR_2113_REV [peroxisome] -> 17beta-estradiol-2,3-quinone [peroxisome] + GSH [peroxisome]
   Genes: MGST3

1339. (reversible) (No11)
   2.8935e-08 prot_P78417 [extracellular] + pmet_HMR_2113_REV [peroxisome] -> 17beta-estradiol-2,3-quinone [peroxisome] + GSH [peroxisome]
   Genes: GSTO1

1340. (reversible) (No12)
   2.8935e-08 prot_O60760 [extracellular] + pmet_HMR_2113_REV [peroxisome] -> 17beta-estradiol-2,3-quinone [peroxisome] + GSH [peroxisome]
   Genes: HPGDS

1341. (reversible) (No13)
   2.8935e-08 prot_Q03013 [extracellular] + pmet_HMR_2113_REV [peroxisome] -> 17beta-estradiol-2,3-quinone [peroxisome] + GSH [peroxisome]
   Genes: GSTM4

1342. (reversible) (No14)
   2.8935e-08 prot_O15217 [extracellular] + pmet_HMR_2113_REV [peroxisome] -> 17beta-estradiol-2,3-quinone [peroxisome] + GSH [peroxisome]
   Genes: GSTA4

1343. (reversible) (No15)
   2.8935e-08 prot_Q16772 [extracellular] + pmet_HMR_2113_REV [peroxisome] -> 17beta-estradiol-2,3-quinone [peroxisome] + GSH [peroxisome]
   Genes: GSTA3

1344. (reversible) (No16)
   2.8935e-08 prot_Q7RTV2 [extracellular] + pmet_HMR_2113_REV [peroxisome] -> 17beta-estradiol-2,3-quinone [peroxisome] + GSH [peroxisome]
   Genes: GSTA5

1345. (reversible) (No17)
   2.8935e-08 prot_Q9Y2Q3 [extracellular] + pmet_HMR_2113_REV [peroxisome] -> 17beta-estradiol-2,3-quinone [peroxisome] + GSH [peroxisome]
   Genes: GSTK1

1346. (reversible) (No18)
   2.8935e-08 prot_P28161 [extracellular] + pmet_HMR_2113_REV [peroxisome] -> 17beta-estradiol-2,3-quinone [peroxisome] + GSH [peroxisome]
   Genes: GSTM2

1347. (reversible) (No19)
   2.8935e-08 prot_P08263 [extracellular] + pmet_HMR_2113_REV [peroxisome] -> 17beta-estradiol-2,3-quinone [peroxisome] + GSH [peroxisome]
   Genes: GSTA1

1348. (reversible) (No20)
   2.8935e-08 prot_P09210 [extracellular] + pmet_HMR_2113_REV [peroxisome] -> 17beta-estradiol-2,3-quinone [peroxisome] + GSH [peroxisome]
   Genes: GSTA2

1349. (reversible) (No21)
   2.8935e-08 prot_P30711 [extracellular] + pmet_HMR_2113_REV [peroxisome] -> 17beta-estradiol-2,3-quinone [peroxisome] + GSH [peroxisome]
   Genes: GSTT1

1350. (No2)
   2.0276e-07 prot_Q9H4Y5 [extracellular] + pmet_HMR_2113 [peroxisome] -> 2-hydroxy-17beta-estradiol-1-S-glutathione [peroxisome]
   Genes: GSTO2

1351. (No3)
   2.0276e-07 prot_P09211 [extracellular] + pmet_HMR_2113 [peroxisome] -> 2-hydroxy-17beta-estradiol-1-S-glutathione [peroxisome]
   Genes: GSTP1

1352. (No4)
   2.0276e-07 prot_Q99735 [extracellular] + pmet_HMR_2113 [peroxisome] -> 2-hydroxy-17beta-estradiol-1-S-glutathione [peroxisome]
   Genes: MGST2

1353. (No5)
   2.0276e-07 prot_O43708 [extracellular] + pmet_HMR_2113 [peroxisome] -> 2-hydroxy-17beta-estradiol-1-S-glutathione [peroxisome]
   Genes: GSTZ1

1354. (No6)
   2.0276e-07 prot_P0CG30 [extracellular] + pmet_HMR_2113 [peroxisome] -> 2-hydroxy-17beta-estradiol-1-S-glutathione [peroxisome]
   Genes: GSTT2B

1355. (No7)
   2.0276e-07 prot_P09488 [extracellular] + pmet_HMR_2113 [peroxisome] -> 2-hydroxy-17beta-estradiol-1-S-glutathione [peroxisome]
   Genes: GSTM1

1356. (No8)
   2.0276e-07 prot_P46439 [extracellular] + pmet_HMR_2113 [peroxisome] -> 2-hydroxy-17beta-estradiol-1-S-glutathione [peroxisome]
   Genes: GSTM5

1357. (No9)
   2.0276e-07 prot_P21266 [extracellular] + pmet_HMR_2113 [peroxisome] -> 2-hydroxy-17beta-estradiol-1-S-glutathione [peroxisome]
   Genes: GSTM3

1358. (No10)
   2.0276e-07 prot_O14880 [extracellular] + pmet_HMR_2113 [peroxisome] -> 2-hydroxy-17beta-estradiol-1-S-glutathione [peroxisome]
   Genes: MGST3

1359. (No11)
   2.0276e-07 prot_P78417 [extracellular] + pmet_HMR_2113 [peroxisome] -> 2-hydroxy-17beta-estradiol-1-S-glutathione [peroxisome]
   Genes: GSTO1

1360. (No12)
   2.0276e-07 prot_O60760 [extracellular] + pmet_HMR_2113 [peroxisome] -> 2-hydroxy-17beta-estradiol-1-S-glutathione [peroxisome]
   Genes: HPGDS

1361. (No13)
   2.0276e-07 prot_Q03013 [extracellular] + pmet_HMR_2113 [peroxisome] -> 2-hydroxy-17beta-estradiol-1-S-glutathione [peroxisome]
   Genes: GSTM4

1362. (No14)
   2.0276e-07 prot_O15217 [extracellular] + pmet_HMR_2113 [peroxisome] -> 2-hydroxy-17beta-estradiol-1-S-glutathione [peroxisome]
   Genes: GSTA4

1363. (No15)
   2.0276e-07 prot_Q16772 [extracellular] + pmet_HMR_2113 [peroxisome] -> 2-hydroxy-17beta-estradiol-1-S-glutathione [peroxisome]
   Genes: GSTA3

1364. (No16)
   2.0276e-07 prot_Q7RTV2 [extracellular] + pmet_HMR_2113 [peroxisome] -> 2-hydroxy-17beta-estradiol-1-S-glutathione [peroxisome]
   Genes: GSTA5

1365. (No17)
   2.0276e-07 prot_Q9Y2Q3 [extracellular] + pmet_HMR_2113 [peroxisome] -> 2-hydroxy-17beta-estradiol-1-S-glutathione [peroxisome]
   Genes: GSTK1

1366. (No18)
   2.0276e-07 prot_P28161 [extracellular] + pmet_HMR_2113 [peroxisome] -> 2-hydroxy-17beta-estradiol-1-S-glutathione [peroxisome]
   Genes: GSTM2

1367. (No19)
   2.0276e-07 prot_P08263 [extracellular] + pmet_HMR_2113 [peroxisome] -> 2-hydroxy-17beta-estradiol-1-S-glutathione [peroxisome]
   Genes: GSTA1

1368. (No20)
   2.0276e-07 prot_P09210 [extracellular] + pmet_HMR_2113 [peroxisome] -> 2-hydroxy-17beta-estradiol-1-S-glutathione [peroxisome]
   Genes: GSTA2

1369. (No21)
   2.0276e-07 prot_P30711 [extracellular] + pmet_HMR_2113 [peroxisome] -> 2-hydroxy-17beta-estradiol-1-S-glutathione [peroxisome]
   Genes: GSTT1

1370. (reversible) (No2)
   2.8935e-08 prot_Q9H4Y5 [extracellular] + pmet_HMR_2109_REV [peroxisome] -> 17beta-estradiol-2,3-quinone [peroxisome] + GSH [peroxisome]
   Genes: GSTO2

1371. (reversible) (No3)
   2.8935e-08 prot_P09211 [extracellular] + pmet_HMR_2109_REV [peroxisome] -> 17beta-estradiol-2,3-quinone [peroxisome] + GSH [peroxisome]
   Genes: GSTP1

1372. (reversible) (No4)
   2.8935e-08 prot_Q99735 [extracellular] + pmet_HMR_2109_REV [peroxisome] -> 17beta-estradiol-2,3-quinone [peroxisome] + GSH [peroxisome]
   Genes: MGST2

1373. (reversible) (No5)
   2.8935e-08 prot_O43708 [extracellular] + pmet_HMR_2109_REV [peroxisome] -> 17beta-estradiol-2,3-quinone [peroxisome] + GSH [peroxisome]
   Genes: GSTZ1

1374. (reversible) (No6)
   2.8935e-08 prot_P0CG30 [extracellular] + pmet_HMR_2109_REV [peroxisome] -> 17beta-estradiol-2,3-quinone [peroxisome] + GSH [peroxisome]
   Genes: GSTT2B

1375. (reversible) (No7)
   2.8935e-08 prot_P09488 [extracellular] + pmet_HMR_2109_REV [peroxisome] -> 17beta-estradiol-2,3-quinone [peroxisome] + GSH [peroxisome]
   Genes: GSTM1

1376. (reversible) (No8)
   2.8935e-08 prot_P46439 [extracellular] + pmet_HMR_2109_REV [peroxisome] -> 17beta-estradiol-2,3-quinone [peroxisome] + GSH [peroxisome]
   Genes: GSTM5

1377. (reversible) (No9)
   2.8935e-08 prot_P21266 [extracellular] + pmet_HMR_2109_REV [peroxisome] -> 17beta-estradiol-2,3-quinone [peroxisome] + GSH [peroxisome]
   Genes: GSTM3

1378. (reversible) (No10)
   2.8935e-08 prot_O14880 [extracellular] + pmet_HMR_2109_REV [peroxisome] -> 17beta-estradiol-2,3-quinone [peroxisome] + GSH [peroxisome]
   Genes: MGST3

1379. (reversible) (No11)
   2.8935e-08 prot_P78417 [extracellular] + pmet_HMR_2109_REV [peroxisome] -> 17beta-estradiol-2,3-quinone [peroxisome] + GSH [peroxisome]
   Genes: GSTO1

1380. (reversible) (No12)
   2.8935e-08 prot_O60760 [extracellular] + pmet_HMR_2109_REV [peroxisome] -> 17beta-estradiol-2,3-quinone [peroxisome] + GSH [peroxisome]
   Genes: HPGDS

1381. (reversible) (No13)
   2.8935e-08 prot_Q03013 [extracellular] + pmet_HMR_2109_REV [peroxisome] -> 17beta-estradiol-2,3-quinone [peroxisome] + GSH [peroxisome]
   Genes: GSTM4

1382. (reversible) (No14)
   2.8935e-08 prot_O15217 [extracellular] + pmet_HMR_2109_REV [peroxisome] -> 17beta-estradiol-2,3-quinone [peroxisome] + GSH [peroxisome]
   Genes: GSTA4

1383. (reversible) (No15)
   2.8935e-08 prot_Q16772 [extracellular] + pmet_HMR_2109_REV [peroxisome] -> 17beta-estradiol-2,3-quinone [peroxisome] + GSH [peroxisome]
   Genes: GSTA3

1384. (reversible) (No16)
   2.8935e-08 prot_Q7RTV2 [extracellular] + pmet_HMR_2109_REV [peroxisome] -> 17beta-estradiol-2,3-quinone [peroxisome] + GSH [peroxisome]
   Genes: GSTA5

1385. (reversible) (No17)
   2.8935e-08 prot_Q9Y2Q3 [extracellular] + pmet_HMR_2109_REV [peroxisome] -> 17beta-estradiol-2,3-quinone [peroxisome] + GSH [peroxisome]
   Genes: GSTK1

1386. (reversible) (No18)
   2.8935e-08 prot_P28161 [extracellular] + pmet_HMR_2109_REV [peroxisome] -> 17beta-estradiol-2,3-quinone [peroxisome] + GSH [peroxisome]
   Genes: GSTM2

1387. (reversible) (No19)
   2.8935e-08 prot_P08263 [extracellular] + pmet_HMR_2109_REV [peroxisome] -> 17beta-estradiol-2,3-quinone [peroxisome] + GSH [peroxisome]
   Genes: GSTA1

1388. (reversible) (No20)
   2.8935e-08 prot_P09210 [extracellular] + pmet_HMR_2109_REV [peroxisome] -> 17beta-estradiol-2,3-quinone [peroxisome] + GSH [peroxisome]
   Genes: GSTA2

1389. (reversible) (No21)
   2.8935e-08 prot_P30711 [extracellular] + pmet_HMR_2109_REV [peroxisome] -> 17beta-estradiol-2,3-quinone [peroxisome] + GSH [peroxisome]
   Genes: GSTT1

1390. (No2)
   2.0276e-07 prot_Q9H4Y5 [extracellular] + pmet_HMR_2109 [peroxisome] -> 2-hydroxy-17beta-estradiol-4-S-glutathione [peroxisome]
   Genes: GSTO2

1391. (No3)
   2.0276e-07 prot_P09211 [extracellular] + pmet_HMR_2109 [peroxisome] -> 2-hydroxy-17beta-estradiol-4-S-glutathione [peroxisome]
   Genes: GSTP1

1392. (No4)
   2.0276e-07 prot_Q99735 [extracellular] + pmet_HMR_2109 [peroxisome] -> 2-hydroxy-17beta-estradiol-4-S-glutathione [peroxisome]
   Genes: MGST2

1393. (No5)
   2.0276e-07 prot_O43708 [extracellular] + pmet_HMR_2109 [peroxisome] -> 2-hydroxy-17beta-estradiol-4-S-glutathione [peroxisome]
   Genes: GSTZ1

1394. (No6)
   2.0276e-07 prot_P0CG30 [extracellular] + pmet_HMR_2109 [peroxisome] -> 2-hydroxy-17beta-estradiol-4-S-glutathione [peroxisome]
   Genes: GSTT2B

1395. (No7)
   2.0276e-07 prot_P09488 [extracellular] + pmet_HMR_2109 [peroxisome] -> 2-hydroxy-17beta-estradiol-4-S-glutathione [peroxisome]
   Genes: GSTM1

1396. (No8)
   2.0276e-07 prot_P46439 [extracellular] + pmet_HMR_2109 [peroxisome] -> 2-hydroxy-17beta-estradiol-4-S-glutathione [peroxisome]
   Genes: GSTM5

1397. (No9)
   2.0276e-07 prot_P21266 [extracellular] + pmet_HMR_2109 [peroxisome] -> 2-hydroxy-17beta-estradiol-4-S-glutathione [peroxisome]
   Genes: GSTM3

1398. (No10)
   2.0276e-07 prot_O14880 [extracellular] + pmet_HMR_2109 [peroxisome] -> 2-hydroxy-17beta-estradiol-4-S-glutathione [peroxisome]
   Genes: MGST3

1399. (No11)
   2.0276e-07 prot_P78417 [extracellular] + pmet_HMR_2109 [peroxisome] -> 2-hydroxy-17beta-estradiol-4-S-glutathione [peroxisome]
   Genes: GSTO1

1400. (No12)
   2.0276e-07 prot_O60760 [extracellular] + pmet_HMR_2109 [peroxisome] -> 2-hydroxy-17beta-estradiol-4-S-glutathione [peroxisome]
   Genes: HPGDS

1401. (No13)
   2.0276e-07 prot_Q03013 [extracellular] + pmet_HMR_2109 [peroxisome] -> 2-hydroxy-17beta-estradiol-4-S-glutathione [peroxisome]
   Genes: GSTM4

1402. (No14)
   2.0276e-07 prot_O15217 [extracellular] + pmet_HMR_2109 [peroxisome] -> 2-hydroxy-17beta-estradiol-4-S-glutathione [peroxisome]
   Genes: GSTA4

1403. (No15)
   2.0276e-07 prot_Q16772 [extracellular] + pmet_HMR_2109 [peroxisome] -> 2-hydroxy-17beta-estradiol-4-S-glutathione [peroxisome]
   Genes: GSTA3

1404. (No16)
   2.0276e-07 prot_Q7RTV2 [extracellular] + pmet_HMR_2109 [peroxisome] -> 2-hydroxy-17beta-estradiol-4-S-glutathione [peroxisome]
   Genes: GSTA5

1405. (No17)
   2.0276e-07 prot_Q9Y2Q3 [extracellular] + pmet_HMR_2109 [peroxisome] -> 2-hydroxy-17beta-estradiol-4-S-glutathione [peroxisome]
   Genes: GSTK1

1406. (No18)
   2.0276e-07 prot_P28161 [extracellular] + pmet_HMR_2109 [peroxisome] -> 2-hydroxy-17beta-estradiol-4-S-glutathione [peroxisome]
   Genes: GSTM2

1407. (No19)
   2.0276e-07 prot_P08263 [extracellular] + pmet_HMR_2109 [peroxisome] -> 2-hydroxy-17beta-estradiol-4-S-glutathione [peroxisome]
   Genes: GSTA1

1408. (No20)
   2.0276e-07 prot_P09210 [extracellular] + pmet_HMR_2109 [peroxisome] -> 2-hydroxy-17beta-estradiol-4-S-glutathione [peroxisome]
   Genes: GSTA2

1409. (No21)
   2.0276e-07 prot_P30711 [extracellular] + pmet_HMR_2109 [peroxisome] -> 2-hydroxy-17beta-estradiol-4-S-glutathione [peroxisome]
   Genes: GSTT1

1410. (reversible) (No2)
   2.8935e-08 prot_Q9H4Y5 [extracellular] + pmet_HMR_2098_REV [peroxisome] -> 17beta-estradiol-3,4-quinone [peroxisome] + GSH [peroxisome]
   Genes: GSTO2

1411. (reversible) (No3)
   2.8935e-08 prot_P09211 [extracellular] + pmet_HMR_2098_REV [peroxisome] -> 17beta-estradiol-3,4-quinone [peroxisome] + GSH [peroxisome]
   Genes: GSTP1

1412. (reversible) (No4)
   2.8935e-08 prot_Q99735 [extracellular] + pmet_HMR_2098_REV [peroxisome] -> 17beta-estradiol-3,4-quinone [peroxisome] + GSH [peroxisome]
   Genes: MGST2

1413. (reversible) (No5)
   2.8935e-08 prot_O43708 [extracellular] + pmet_HMR_2098_REV [peroxisome] -> 17beta-estradiol-3,4-quinone [peroxisome] + GSH [peroxisome]
   Genes: GSTZ1

1414. (reversible) (No6)
   2.8935e-08 prot_P0CG30 [extracellular] + pmet_HMR_2098_REV [peroxisome] -> 17beta-estradiol-3,4-quinone [peroxisome] + GSH [peroxisome]
   Genes: GSTT2B

1415. (reversible) (No7)
   2.8935e-08 prot_P09488 [extracellular] + pmet_HMR_2098_REV [peroxisome] -> 17beta-estradiol-3,4-quinone [peroxisome] + GSH [peroxisome]
   Genes: GSTM1

1416. (reversible) (No8)
   2.8935e-08 prot_P46439 [extracellular] + pmet_HMR_2098_REV [peroxisome] -> 17beta-estradiol-3,4-quinone [peroxisome] + GSH [peroxisome]
   Genes: GSTM5

1417. (reversible) (No9)
   2.8935e-08 prot_P21266 [extracellular] + pmet_HMR_2098_REV [peroxisome] -> 17beta-estradiol-3,4-quinone [peroxisome] + GSH [peroxisome]
   Genes: GSTM3

1418. (reversible) (No10)
   2.8935e-08 prot_O14880 [extracellular] + pmet_HMR_2098_REV [peroxisome] -> 17beta-estradiol-3,4-quinone [peroxisome] + GSH [peroxisome]
   Genes: MGST3

1419. (reversible) (No11)
   2.8935e-08 prot_P78417 [extracellular] + pmet_HMR_2098_REV [peroxisome] -> 17beta-estradiol-3,4-quinone [peroxisome] + GSH [peroxisome]
   Genes: GSTO1

1420. (reversible) (No12)
   2.8935e-08 prot_O60760 [extracellular] + pmet_HMR_2098_REV [peroxisome] -> 17beta-estradiol-3,4-quinone [peroxisome] + GSH [peroxisome]
   Genes: HPGDS

1421. (reversible) (No13)
   2.8935e-08 prot_Q03013 [extracellular] + pmet_HMR_2098_REV [peroxisome] -> 17beta-estradiol-3,4-quinone [peroxisome] + GSH [peroxisome]
   Genes: GSTM4

1422. (reversible) (No14)
   2.8935e-08 prot_O15217 [extracellular] + pmet_HMR_2098_REV [peroxisome] -> 17beta-estradiol-3,4-quinone [peroxisome] + GSH [peroxisome]
   Genes: GSTA4

1423. (reversible) (No15)
   2.8935e-08 prot_Q16772 [extracellular] + pmet_HMR_2098_REV [peroxisome] -> 17beta-estradiol-3,4-quinone [peroxisome] + GSH [peroxisome]
   Genes: GSTA3

1424. (reversible) (No16)
   2.8935e-08 prot_Q7RTV2 [extracellular] + pmet_HMR_2098_REV [peroxisome] -> 17beta-estradiol-3,4-quinone [peroxisome] + GSH [peroxisome]
   Genes: GSTA5

1425. (reversible) (No17)
   2.8935e-08 prot_Q9Y2Q3 [extracellular] + pmet_HMR_2098_REV [peroxisome] -> 17beta-estradiol-3,4-quinone [peroxisome] + GSH [peroxisome]
   Genes: GSTK1

1426. (reversible) (No18)
   2.8935e-08 prot_P28161 [extracellular] + pmet_HMR_2098_REV [peroxisome] -> 17beta-estradiol-3,4-quinone [peroxisome] + GSH [peroxisome]
   Genes: GSTM2

1427. (reversible) (No19)
   2.8935e-08 prot_P08263 [extracellular] + pmet_HMR_2098_REV [peroxisome] -> 17beta-estradiol-3,4-quinone [peroxisome] + GSH [peroxisome]
   Genes: GSTA1

1428. (reversible) (No20)
   2.8935e-08 prot_P09210 [extracellular] + pmet_HMR_2098_REV [peroxisome] -> 17beta-estradiol-3,4-quinone [peroxisome] + GSH [peroxisome]
   Genes: GSTA2

1429. (reversible) (No21)
   2.8935e-08 prot_P30711 [extracellular] + pmet_HMR_2098_REV [peroxisome] -> 17beta-estradiol-3,4-quinone [peroxisome] + GSH [peroxisome]
   Genes: GSTT1

1430. (No2)
   2.0276e-07 prot_Q9H4Y5 [extracellular] + pmet_HMR_2098 [peroxisome] -> 4-hydroxy-17beta-estradiol-2-S-glutathione [peroxisome]
   Genes: GSTO2

1431. (No3)
   2.0276e-07 prot_P09211 [extracellular] + pmet_HMR_2098 [peroxisome] -> 4-hydroxy-17beta-estradiol-2-S-glutathione [peroxisome]
   Genes: GSTP1

1432. (No4)
   2.0276e-07 prot_Q99735 [extracellular] + pmet_HMR_2098 [peroxisome] -> 4-hydroxy-17beta-estradiol-2-S-glutathione [peroxisome]
   Genes: MGST2

1433. (No5)
   2.0276e-07 prot_O43708 [extracellular] + pmet_HMR_2098 [peroxisome] -> 4-hydroxy-17beta-estradiol-2-S-glutathione [peroxisome]
   Genes: GSTZ1

1434. (No6)
   2.0276e-07 prot_P0CG30 [extracellular] + pmet_HMR_2098 [peroxisome] -> 4-hydroxy-17beta-estradiol-2-S-glutathione [peroxisome]
   Genes: GSTT2B

1435. (No7)
   2.0276e-07 prot_P09488 [extracellular] + pmet_HMR_2098 [peroxisome] -> 4-hydroxy-17beta-estradiol-2-S-glutathione [peroxisome]
   Genes: GSTM1

1436. (No8)
   2.0276e-07 prot_P46439 [extracellular] + pmet_HMR_2098 [peroxisome] -> 4-hydroxy-17beta-estradiol-2-S-glutathione [peroxisome]
   Genes: GSTM5

1437. (No9)
   2.0276e-07 prot_P21266 [extracellular] + pmet_HMR_2098 [peroxisome] -> 4-hydroxy-17beta-estradiol-2-S-glutathione [peroxisome]
   Genes: GSTM3

1438. (No10)
   2.0276e-07 prot_O14880 [extracellular] + pmet_HMR_2098 [peroxisome] -> 4-hydroxy-17beta-estradiol-2-S-glutathione [peroxisome]
   Genes: MGST3

1439. (No11)
   2.0276e-07 prot_P78417 [extracellular] + pmet_HMR_2098 [peroxisome] -> 4-hydroxy-17beta-estradiol-2-S-glutathione [peroxisome]
   Genes: GSTO1

1440. (No12)
   2.0276e-07 prot_O60760 [extracellular] + pmet_HMR_2098 [peroxisome] -> 4-hydroxy-17beta-estradiol-2-S-glutathione [peroxisome]
   Genes: HPGDS

1441. (No13)
   2.0276e-07 prot_Q03013 [extracellular] + pmet_HMR_2098 [peroxisome] -> 4-hydroxy-17beta-estradiol-2-S-glutathione [peroxisome]
   Genes: GSTM4

1442. (No14)
   2.0276e-07 prot_O15217 [extracellular] + pmet_HMR_2098 [peroxisome] -> 4-hydroxy-17beta-estradiol-2-S-glutathione [peroxisome]
   Genes: GSTA4

1443. (No15)
   2.0276e-07 prot_Q16772 [extracellular] + pmet_HMR_2098 [peroxisome] -> 4-hydroxy-17beta-estradiol-2-S-glutathione [peroxisome]
   Genes: GSTA3

1444. (No16)
   2.0276e-07 prot_Q7RTV2 [extracellular] + pmet_HMR_2098 [peroxisome] -> 4-hydroxy-17beta-estradiol-2-S-glutathione [peroxisome]
   Genes: GSTA5

1445. (No17)
   2.0276e-07 prot_Q9Y2Q3 [extracellular] + pmet_HMR_2098 [peroxisome] -> 4-hydroxy-17beta-estradiol-2-S-glutathione [peroxisome]
   Genes: GSTK1

1446. (No18)
   2.0276e-07 prot_P28161 [extracellular] + pmet_HMR_2098 [peroxisome] -> 4-hydroxy-17beta-estradiol-2-S-glutathione [peroxisome]
   Genes: GSTM2

1447. (No19)
   2.0276e-07 prot_P08263 [extracellular] + pmet_HMR_2098 [peroxisome] -> 4-hydroxy-17beta-estradiol-2-S-glutathione [peroxisome]
   Genes: GSTA1

1448. (No20)
   2.0276e-07 prot_P09210 [extracellular] + pmet_HMR_2098 [peroxisome] -> 4-hydroxy-17beta-estradiol-2-S-glutathione [peroxisome]
   Genes: GSTA2

1449. (No21)
   2.0276e-07 prot_P30711 [extracellular] + pmet_HMR_2098 [peroxisome] -> 4-hydroxy-17beta-estradiol-2-S-glutathione [peroxisome]
   Genes: GSTT1

1450. (No2)
   2.8935e-08 prot_Q9H4Y5 [extracellular] + pmet_HMR_2075 [peroxisome] -> estrone-2,3-quinone [peroxisome] + GSH [peroxisome]
   Genes: GSTO2

1451. (No3)
   2.8935e-08 prot_P09211 [extracellular] + pmet_HMR_2075 [peroxisome] -> estrone-2,3-quinone [peroxisome] + GSH [peroxisome]
   Genes: GSTP1

1452. (No4)
   2.8935e-08 prot_Q99735 [extracellular] + pmet_HMR_2075 [peroxisome] -> estrone-2,3-quinone [peroxisome] + GSH [peroxisome]
   Genes: MGST2

1453. (No5)
   2.8935e-08 prot_O43708 [extracellular] + pmet_HMR_2075 [peroxisome] -> estrone-2,3-quinone [peroxisome] + GSH [peroxisome]
   Genes: GSTZ1

1454. (No6)
   2.8935e-08 prot_P0CG30 [extracellular] + pmet_HMR_2075 [peroxisome] -> estrone-2,3-quinone [peroxisome] + GSH [peroxisome]
   Genes: GSTT2B

1455. (No7)
   2.8935e-08 prot_P09488 [extracellular] + pmet_HMR_2075 [peroxisome] -> estrone-2,3-quinone [peroxisome] + GSH [peroxisome]
   Genes: GSTM1

1456. (No8)
   2.8935e-08 prot_P46439 [extracellular] + pmet_HMR_2075 [peroxisome] -> estrone-2,3-quinone [peroxisome] + GSH [peroxisome]
   Genes: GSTM5

1457. (No9)
   2.8935e-08 prot_P21266 [extracellular] + pmet_HMR_2075 [peroxisome] -> estrone-2,3-quinone [peroxisome] + GSH [peroxisome]
   Genes: GSTM3

1458. (No10)
   2.8935e-08 prot_O14880 [extracellular] + pmet_HMR_2075 [peroxisome] -> estrone-2,3-quinone [peroxisome] + GSH [peroxisome]
   Genes: MGST3

1459. (No11)
   2.8935e-08 prot_P78417 [extracellular] + pmet_HMR_2075 [peroxisome] -> estrone-2,3-quinone [peroxisome] + GSH [peroxisome]
   Genes: GSTO1

1460. (No12)
   2.8935e-08 prot_O60760 [extracellular] + pmet_HMR_2075 [peroxisome] -> estrone-2,3-quinone [peroxisome] + GSH [peroxisome]
   Genes: HPGDS

1461. (No13)
   2.8935e-08 prot_Q03013 [extracellular] + pmet_HMR_2075 [peroxisome] -> estrone-2,3-quinone [peroxisome] + GSH [peroxisome]
   Genes: GSTM4

1462. (No14)
   2.8935e-08 prot_O15217 [extracellular] + pmet_HMR_2075 [peroxisome] -> estrone-2,3-quinone [peroxisome] + GSH [peroxisome]
   Genes: GSTA4

1463. (No15)
   2.8935e-08 prot_Q16772 [extracellular] + pmet_HMR_2075 [peroxisome] -> estrone-2,3-quinone [peroxisome] + GSH [peroxisome]
   Genes: GSTA3

1464. (No16)
   2.8935e-08 prot_Q7RTV2 [extracellular] + pmet_HMR_2075 [peroxisome] -> estrone-2,3-quinone [peroxisome] + GSH [peroxisome]
   Genes: GSTA5

1465. (No17)
   2.8935e-08 prot_Q9Y2Q3 [extracellular] + pmet_HMR_2075 [peroxisome] -> estrone-2,3-quinone [peroxisome] + GSH [peroxisome]
   Genes: GSTK1

1466. (No18)
   2.8935e-08 prot_P28161 [extracellular] + pmet_HMR_2075 [peroxisome] -> estrone-2,3-quinone [peroxisome] + GSH [peroxisome]
   Genes: GSTM2

1467. (No19)
   2.8935e-08 prot_P08263 [extracellular] + pmet_HMR_2075 [peroxisome] -> estrone-2,3-quinone [peroxisome] + GSH [peroxisome]
   Genes: GSTA1

1468. (No20)
   2.8935e-08 prot_P09210 [extracellular] + pmet_HMR_2075 [peroxisome] -> estrone-2,3-quinone [peroxisome] + GSH [peroxisome]
   Genes: GSTA2

1469. (No21)
   2.8935e-08 prot_P30711 [extracellular] + pmet_HMR_2075 [peroxisome] -> estrone-2,3-quinone [peroxisome] + GSH [peroxisome]
   Genes: GSTT1

1470. (reversible) (No2)
   2.0276e-07 prot_Q9H4Y5 [extracellular] + pmet_HMR_2075_REV [peroxisome] -> 2-hydroxyestrone-4-S-glutathione [peroxisome]
   Genes: GSTO2

1471. (reversible) (No3)
   2.0276e-07 prot_P09211 [extracellular] + pmet_HMR_2075_REV [peroxisome] -> 2-hydroxyestrone-4-S-glutathione [peroxisome]
   Genes: GSTP1

1472. (reversible) (No4)
   2.0276e-07 prot_Q99735 [extracellular] + pmet_HMR_2075_REV [peroxisome] -> 2-hydroxyestrone-4-S-glutathione [peroxisome]
   Genes: MGST2

1473. (reversible) (No5)
   2.0276e-07 prot_O43708 [extracellular] + pmet_HMR_2075_REV [peroxisome] -> 2-hydroxyestrone-4-S-glutathione [peroxisome]
   Genes: GSTZ1

1474. (reversible) (No6)
   2.0276e-07 prot_P0CG30 [extracellular] + pmet_HMR_2075_REV [peroxisome] -> 2-hydroxyestrone-4-S-glutathione [peroxisome]
   Genes: GSTT2B

1475. (reversible) (No7)
   2.0276e-07 prot_P09488 [extracellular] + pmet_HMR_2075_REV [peroxisome] -> 2-hydroxyestrone-4-S-glutathione [peroxisome]
   Genes: GSTM1

1476. (reversible) (No8)
   2.0276e-07 prot_P46439 [extracellular] + pmet_HMR_2075_REV [peroxisome] -> 2-hydroxyestrone-4-S-glutathione [peroxisome]
   Genes: GSTM5

1477. (reversible) (No9)
   2.0276e-07 prot_P21266 [extracellular] + pmet_HMR_2075_REV [peroxisome] -> 2-hydroxyestrone-4-S-glutathione [peroxisome]
   Genes: GSTM3

1478. (reversible) (No10)
   2.0276e-07 prot_O14880 [extracellular] + pmet_HMR_2075_REV [peroxisome] -> 2-hydroxyestrone-4-S-glutathione [peroxisome]
   Genes: MGST3

1479. (reversible) (No11)
   2.0276e-07 prot_P78417 [extracellular] + pmet_HMR_2075_REV [peroxisome] -> 2-hydroxyestrone-4-S-glutathione [peroxisome]
   Genes: GSTO1

1480. (reversible) (No12)
   2.0276e-07 prot_O60760 [extracellular] + pmet_HMR_2075_REV [peroxisome] -> 2-hydroxyestrone-4-S-glutathione [peroxisome]
   Genes: HPGDS

1481. (reversible) (No13)
   2.0276e-07 prot_Q03013 [extracellular] + pmet_HMR_2075_REV [peroxisome] -> 2-hydroxyestrone-4-S-glutathione [peroxisome]
   Genes: GSTM4

1482. (reversible) (No14)
   2.0276e-07 prot_O15217 [extracellular] + pmet_HMR_2075_REV [peroxisome] -> 2-hydroxyestrone-4-S-glutathione [peroxisome]
   Genes: GSTA4

1483. (reversible) (No15)
   2.0276e-07 prot_Q16772 [extracellular] + pmet_HMR_2075_REV [peroxisome] -> 2-hydroxyestrone-4-S-glutathione [peroxisome]
   Genes: GSTA3

1484. (reversible) (No16)
   2.0276e-07 prot_Q7RTV2 [extracellular] + pmet_HMR_2075_REV [peroxisome] -> 2-hydroxyestrone-4-S-glutathione [peroxisome]
   Genes: GSTA5

1485. (reversible) (No17)
   2.0276e-07 prot_Q9Y2Q3 [extracellular] + pmet_HMR_2075_REV [peroxisome] -> 2-hydroxyestrone-4-S-glutathione [peroxisome]
   Genes: GSTK1

1486. (reversible) (No18)
   2.0276e-07 prot_P28161 [extracellular] + pmet_HMR_2075_REV [peroxisome] -> 2-hydroxyestrone-4-S-glutathione [peroxisome]
   Genes: GSTM2

1487. (reversible) (No19)
   2.0276e-07 prot_P08263 [extracellular] + pmet_HMR_2075_REV [peroxisome] -> 2-hydroxyestrone-4-S-glutathione [peroxisome]
   Genes: GSTA1

1488. (reversible) (No20)
   2.0276e-07 prot_P09210 [extracellular] + pmet_HMR_2075_REV [peroxisome] -> 2-hydroxyestrone-4-S-glutathione [peroxisome]
   Genes: GSTA2

1489. (reversible) (No21)
   2.0276e-07 prot_P30711 [extracellular] + pmet_HMR_2075_REV [peroxisome] -> 2-hydroxyestrone-4-S-glutathione [peroxisome]
   Genes: GSTT1

1490. (No2)
   2.8935e-08 prot_Q9H4Y5 [extracellular] + pmet_HMR_2071 [peroxisome] -> estrone-2,3-quinone [peroxisome] + GSH [peroxisome]
   Genes: GSTO2

1491. (No3)
   2.8935e-08 prot_P09211 [extracellular] + pmet_HMR_2071 [peroxisome] -> estrone-2,3-quinone [peroxisome] + GSH [peroxisome]
   Genes: GSTP1

1492. (No4)
   2.8935e-08 prot_Q99735 [extracellular] + pmet_HMR_2071 [peroxisome] -> estrone-2,3-quinone [peroxisome] + GSH [peroxisome]
   Genes: MGST2

1493. (No5)
   2.8935e-08 prot_O43708 [extracellular] + pmet_HMR_2071 [peroxisome] -> estrone-2,3-quinone [peroxisome] + GSH [peroxisome]
   Genes: GSTZ1

1494. (No6)
   2.8935e-08 prot_P0CG30 [extracellular] + pmet_HMR_2071 [peroxisome] -> estrone-2,3-quinone [peroxisome] + GSH [peroxisome]
   Genes: GSTT2B

1495. (No7)
   2.8935e-08 prot_P09488 [extracellular] + pmet_HMR_2071 [peroxisome] -> estrone-2,3-quinone [peroxisome] + GSH [peroxisome]
   Genes: GSTM1

1496. (No8)
   2.8935e-08 prot_P46439 [extracellular] + pmet_HMR_2071 [peroxisome] -> estrone-2,3-quinone [peroxisome] + GSH [peroxisome]
   Genes: GSTM5

1497. (No9)
   2.8935e-08 prot_P21266 [extracellular] + pmet_HMR_2071 [peroxisome] -> estrone-2,3-quinone [peroxisome] + GSH [peroxisome]
   Genes: GSTM3

1498. (No10)
   2.8935e-08 prot_O14880 [extracellular] + pmet_HMR_2071 [peroxisome] -> estrone-2,3-quinone [peroxisome] + GSH [peroxisome]
   Genes: MGST3

1499. (No11)
   2.8935e-08 prot_P78417 [extracellular] + pmet_HMR_2071 [peroxisome] -> estrone-2,3-quinone [peroxisome] + GSH [peroxisome]
   Genes: GSTO1

1500. (No12)
   2.8935e-08 prot_O60760 [extracellular] + pmet_HMR_2071 [peroxisome] -> estrone-2,3-quinone [peroxisome] + GSH [peroxisome]
   Genes: HPGDS

1501. (No13)
   2.8935e-08 prot_Q03013 [extracellular] + pmet_HMR_2071 [peroxisome] -> estrone-2,3-quinone [peroxisome] + GSH [peroxisome]
   Genes: GSTM4

1502. (No14)
   2.8935e-08 prot_O15217 [extracellular] + pmet_HMR_2071 [peroxisome] -> estrone-2,3-quinone [peroxisome] + GSH [peroxisome]
   Genes: GSTA4

1503. (No15)
   2.8935e-08 prot_Q16772 [extracellular] + pmet_HMR_2071 [peroxisome] -> estrone-2,3-quinone [peroxisome] + GSH [peroxisome]
   Genes: GSTA3

1504. (No16)
   2.8935e-08 prot_Q7RTV2 [extracellular] + pmet_HMR_2071 [peroxisome] -> estrone-2,3-quinone [peroxisome] + GSH [peroxisome]
   Genes: GSTA5

1505. (No17)
   2.8935e-08 prot_Q9Y2Q3 [extracellular] + pmet_HMR_2071 [peroxisome] -> estrone-2,3-quinone [peroxisome] + GSH [peroxisome]
   Genes: GSTK1

1506. (No18)
   2.8935e-08 prot_P28161 [extracellular] + pmet_HMR_2071 [peroxisome] -> estrone-2,3-quinone [peroxisome] + GSH [peroxisome]
   Genes: GSTM2

1507. (No19)
   2.8935e-08 prot_P08263 [extracellular] + pmet_HMR_2071 [peroxisome] -> estrone-2,3-quinone [peroxisome] + GSH [peroxisome]
   Genes: GSTA1

1508. (No20)
   2.8935e-08 prot_P09210 [extracellular] + pmet_HMR_2071 [peroxisome] -> estrone-2,3-quinone [peroxisome] + GSH [peroxisome]
   Genes: GSTA2

1509. (No21)
   2.8935e-08 prot_P30711 [extracellular] + pmet_HMR_2071 [peroxisome] -> estrone-2,3-quinone [peroxisome] + GSH [peroxisome]
   Genes: GSTT1

1510. (arm)
   17beta-estradiol-3,4-semiquinone + 2 H2O -> pmet_HMR_2089  (lysosome)
   Genes: MPO or TPO or PRDX6 or EPX or LPO or ENSG00000277603

1511. (No1)
   8.6806e-07 prot_P05164 [extracellular] + pmet_HMR_2089 [lysosome] -> 4-hydroxy-17beta-estradiol [lysosome] + H2O2 [lysosome]
   Genes: MPO

1512. (reversible) (arm)
   4-hydroxy-17beta-estradiol + H2O2 -> pmet_HMR_2089_REV  (lysosome)
   Genes: MPO or TPO or PRDX6 or EPX or LPO or ENSG00000277603

1513. (reversible) (No1)
   8.6806e-07 prot_P05164 [extracellular] + pmet_HMR_2089_REV [lysosome] -> 17beta-estradiol-3,4-semiquinone [lysosome] + 2 H2O [lysosome]
   Genes: MPO

1514. (reversible) (No2)
   8.0283e-06 prot_P07202 [extracellular] + pmet_HMR_2089_REV [lysosome] -> 17beta-estradiol-3,4-semiquinone [lysosome] + 2 H2O [lysosome]
   Genes: TPO

1515. (reversible) (No3)
   2.9026e-07 prot_P30041 [extracellular] + pmet_HMR_2089_REV [lysosome] -> 17beta-estradiol-3,4-semiquinone [lysosome] + 2 H2O [lysosome]
   Genes: PRDX6

1516. (reversible) (No4)
   4.5314e-05 prot_P11678 [extracellular] + pmet_HMR_2089_REV [lysosome] -> 17beta-estradiol-3,4-semiquinone [lysosome] + 2 H2O [lysosome]
   Genes: EPX

1517. (reversible) (No5)
   4.5314e-05 prot_P22079 [extracellular] + pmet_HMR_2089_REV [lysosome] -> 17beta-estradiol-3,4-semiquinone [lysosome] + 2 H2O [lysosome]
   Genes: LPO

1518. (No2)
   8.0283e-06 prot_P07202 [extracellular] + pmet_HMR_2089 [lysosome] -> 4-hydroxy-17beta-estradiol [lysosome] + H2O2 [lysosome]
   Genes: TPO

1519. (No3)
   1.3275e-08 prot_P30041 [extracellular] + pmet_HMR_2089 [lysosome] -> 4-hydroxy-17beta-estradiol [lysosome] + H2O2 [lysosome]
   Genes: PRDX6

1520. (No4)
   2.0425e-05 prot_P11678 [extracellular] + pmet_HMR_2089 [lysosome] -> 4-hydroxy-17beta-estradiol [lysosome] + H2O2 [lysosome]
   Genes: EPX

1521. (No5)
   2.0425e-05 prot_P22079 [extracellular] + pmet_HMR_2089 [lysosome] -> 4-hydroxy-17beta-estradiol [lysosome] + H2O2 [lysosome]
   Genes: LPO

1522. (arm)
   17beta-estradiol-2,3-semiquinone + 2 H+ + H2O -> pmet_HMR_2100  (lysosome)
   Genes: MPO or TPO or PRDX6 or EPX or LPO or ENSG00000277603

1523. (No1)
   8.6806e-07 prot_P05164 [extracellular] + pmet_HMR_2100 [lysosome] -> 2-hydroxyestradiol-17beta [lysosome] + H2O2 [lysosome]
   Genes: MPO

1524. (reversible) (arm)
   2-hydroxyestradiol-17beta + H2O2 -> pmet_HMR_2100_REV  (lysosome)
   Genes: MPO or TPO or PRDX6 or EPX or LPO or ENSG00000277603

1525. (reversible) (No1)
   8.6806e-07 prot_P05164 [extracellular] + pmet_HMR_2100_REV [lysosome] -> 17beta-estradiol-2,3-semiquinone [lysosome] + 2 H+ [lysosome] + H2O [lysosome]
   Genes: MPO

1526. (reversible) (No2)
   8.0283e-06 prot_P07202 [extracellular] + pmet_HMR_2100_REV [lysosome] -> 17beta-estradiol-2,3-semiquinone [lysosome] + 2 H+ [lysosome] + H2O [lysosome]
   Genes: TPO

1527. (reversible) (No3)
   2.9026e-07 prot_P30041 [extracellular] + pmet_HMR_2100_REV [lysosome] -> 17beta-estradiol-2,3-semiquinone [lysosome] + 2 H+ [lysosome] + H2O [lysosome]
   Genes: PRDX6

1528. (reversible) (No4)
   4.5314e-05 prot_P11678 [extracellular] + pmet_HMR_2100_REV [lysosome] -> 17beta-estradiol-2,3-semiquinone [lysosome] + 2 H+ [lysosome] + H2O [lysosome]
   Genes: EPX

1529. (reversible) (No5)
   4.5314e-05 prot_P22079 [extracellular] + pmet_HMR_2100_REV [lysosome] -> 17beta-estradiol-2,3-semiquinone [lysosome] + 2 H+ [lysosome] + H2O [lysosome]
   Genes: LPO

1530. (No2)
   8.0283e-06 prot_P07202 [extracellular] + pmet_HMR_2100 [lysosome] -> 2-hydroxyestradiol-17beta [lysosome] + H2O2 [lysosome]
   Genes: TPO

1531. (No3)
   1.3275e-08 prot_P30041 [extracellular] + pmet_HMR_2100 [lysosome] -> 2-hydroxyestradiol-17beta [lysosome] + H2O2 [lysosome]
   Genes: PRDX6

1532. (No4)
   2.0425e-05 prot_P11678 [extracellular] + pmet_HMR_2100 [lysosome] -> 2-hydroxyestradiol-17beta [lysosome] + H2O2 [lysosome]
   Genes: EPX

1533. (No5)
   2.0425e-05 prot_P22079 [extracellular] + pmet_HMR_2100 [lysosome] -> 2-hydroxyestradiol-17beta [lysosome] + H2O2 [lysosome]
   Genes: LPO